One subsystem of Path2Models BMID000000140993, a genome-scale metabolic model of Planctomyces brasiliensis (strain ATCC 49424 / DSM 5305 / JCM 21570 / NBRC 103401 / IFAM 1448): 4 reactions and 4 genes.
The model assigns no subsystems; reactions are grouped by the KEGG pathway of their KEGG reaction, so a group may be only a fragment of its pathway. Arrows are two-way because the pipeline did not curate directions.

1. (S)-3-hydroxyacyl-CoA:NAD+ oxidoreductase, EC 1.1.1.157, 1.1.1.35
   H(+) + NADH(2-) + 3-oxoadipyl-CoA(5-) ⇌ 3-hydroxyadipyl-CoA + NAD(+)  (intracellular)
   Genes: Plabr_2886 or MetaCyc_GH5Q_2922_MONOMER

2. (3S)-3-hydroxyacyl-CoA hydro-lyase, EC 4.2.1.17
   H2O + 2,3-didehydroadipoyl-CoA ⇌ 3-hydroxyadipyl-CoA  (intracellular)
   Genes: Plabr_2886

3. 6-oxohexanoate:NADP oxidoreductase, EC 1.2.1.4, 1.2.1.63
   H2O + NADP(+) + 6-oxohexanoate ⇌ 2 H(+) + adipate(2-) + NADPH  (intracellular)
   Genes: Plabr_4385

4. epsilon-Caprolactone lactonohydrolase, EC 3.1.1.-, 3.1.1.17
   H2O + hexano-6-lactone ⇌ H(+) + 6-hydroxyhexanoate  (intracellular)
   Genes: Plabr_0073

Genes: Plabr_2886, MetaCyc_GH5Q_2922_MONOMER, Plabr_4385, Plabr_0073

Subsystem: Caprolactam degradation